One subsystem of C_reinhardtii_iCre1355_auto (ankueken/concordant_complexes), a genome-scale metabolic model of Chlamydomonas reinhardtii: 11 reactions and 36 genes.

1. serine O-acetyltransferase, EC 2.3.1.30
   Acetyl-CoA + L-Serine -> O-Acetyl-L-serine + CoA  (chloroplast)
   Genes: Cre17.g713850.t1.1 or Cre10.g466750.t1.1 or Cre10.g466750.t2.1

2. serine O-acetyltransferase, mitochondria, EC 2.3.1.30
   Acetyl-CoA + L-Serine -> O-Acetyl-L-serine + CoA  (mitochondria)
   Genes: Cre17.g713850.t1.1 or Cre10.g466750.t1.1 or Cre10.g466750.t2.1

3. Thiosulfate formation, spontaneous
   HSO3- + Sulfur <-> Thiosulfate  (extra-organism)

4. Thiosulfate formation, spontaneous
   HSO3- + Sulfur <-> Thiosulfate  (cytosol)

5. 3'-Phospho-5'-adenylyl sulfate 3'-phosphohydrolase, EC 3.1.3.7
   H2O + 3'-Phosphoadenylyl sulfate -> Adenosine 5'-phosphosulfate + Phosphate  (cytosol)
   Genes: Cre08.g376100.t1.2 or Cre01.g030250.t1.2

6. sulfite oxidase, EC 1.8.3.1
   H2O + HSO3- + O2 -> H+ + Hydrogen peroxide + Sulfate  (cytosol)
   Genes: Cre04.g217929.t1.1

7. sulfite oxidase, mitochondria, EC 1.8.3.1
   H2O + HSO3- + O2 -> H+ + Hydrogen peroxide + Sulfate  (mitochondria)
   Genes: Cre04.g217929.t1.1

8. sulfite reductase (ferredoxin), EC 1.8.7.1
   6 Reduced ferredoxin + HSO3- -> 6 Oxidized ferredoxin + 6 H+ + 3 H2O + Hydrogen sulfide  (chloroplast)
   Genes: (Cre08.g365692.t1.1 or Cre16.g693202.t1.1) and (Cre01.g006100.t1.2 or Cre12.g487900.t1.2 or Cre06.g291650.t1.2)

9. sulfite reductase (NADPH2)
   3 H+ + HSO3- + 3 NADPH -> 3 H2O + Hydrogen sulfide + 3 NADP+  (cytosol)
   Genes: Cre03.g180300.t1.2

10. 3'-Phosphoadenylylsulfate:phenol sulfotransferase
   3'-Phosphoadenylyl sulfate + Phenol <-> Aryl sulfate + Adenosine 3',5'-bisphosphate  (cytosol)
   Genes: Cre09.g401960.t1.1

11. aryl-sulfate sulfohydrolase
   Aryl sulfate + H2O -> 2 H+ + Phenol + Sulfate  (cytosol)
   Genes: Cre16.g671400.t1.2 or Cre16.g671350.t1.2 or (Cre10.g430200.t1.2 or Cre10.g430200.t2.1) or Cre01.g012100.t1.1 or Cre10.g431800.t1.2 or (Cre01.g012126.t1.2 or Cre01.g012126.t2.1) or Cre04.g226050.t1.1 or (Cre04.g226550.t1.2 or Cre04.g226550.t2.1) or Cre04.g226600.t1.1 or Cre05.g239750.t1.2 or Cre05.g239900.t1.1 or Cre06.g293800.t1.1 or Cre07.g328500.t1.1 or (Cre05.g239800.t1.1 or Cre05.g239800.t2.1) or Cre01.g011901.t1.1 or Cre02.g085850.t1.1 or Cre02.g086000.t1.1 or Cre10.g432600.t1.1 or Cre02.g090550.t1.1

Subsystem: Sulfur metabolism